Nitrogen metabolism in Gardnerella vaginalis
Subsystem of 2702.524 (emmamglass/bacterialvaginosis_interactions), a genome-scale metabolic model of Gardnerella vaginalis. It holds 3 reactions and 5 genes.
The model file names no subsystems; reactions are grouped by the subsystem or pathway that their identifiers have in BiGG, VMH, KEGG or MetaCyc, so a group may be only a fragment of its pathway.
The model names genes by KEGG entries, such as gvh:HMPREF9231_0807. These are probably homologs, not this organism's own genes.

1. ATP:carbamate phosphotransferase, EC 2.7.2.2
   Carbamate + ATP <-> ADP + Carbamoylphosphate  (cytosol)
   Genes: gvh:HMPREF9231_0807 or haxi:HAALTHF_04080n or gvh:HMPREF9231_0806

2. reduced ferredoxin:dinitrogen oxidoreductase (ATP-hydrolysing), EC 1.18.6.1
   N2 + 16 H2O + 16 ATP + 8 Reducedferredoxin <-> H2 + 16 ADP + 16 Phosphate + 2 NH3 + 6 H+ + 8 Oxidizedferredoxin  (cytosol)
   Genes: cyp:PCC8801_1785

3. ammonium-hydroxide:NADP+ oxidoreductase, EC 1.7.1.4
   Nitrite + 3 NADH + 4 H+ -> NH4OH + H2O + 3 NAD  (cytosol)
   Genes: mah:MEALZ_2286

Genes: gvh:HMPREF9231_0807, haxi:HAALTHF_04080n, gvh:HMPREF9231_0806, cyp:PCC8801_1785, mah:MEALZ_2286